Prokaryote_Universal (emmamglass/reconstructor): Glycerophospholipid metabolism
Organism: an organism or community that the file does not name
117 reactions.
The model file names no subsystems; reactions are grouped by the subsystem or pathway that their identifiers have in BiGG, VMH, KEGG or MetaCyc, so a group may be only a fragment of its pathway.

1. Triethanolamine Diethanolamine-Lyase (Acetaldehyde-Forming) (rxn03683_c), EC 4.3.3.-
   Trolamine => Acetaldehyde + Diethanolamine  (cytosol)

2. Diethanolamine Ethanolamine-Lyase (Acetaldehyde-Forming) (rxn03682_c), EC 4.3.3.-
   Acetaldehyde + Aminoethanol <=> Diethanolamine  (cytosol)

3. 1-Phosphatidyl-D-myo-inositol 2-acylhydrolase (rxn06364_c), EC 3.1.1.52
   H2O + 1-Phosphatidyl-myo-inositol <=> Carboxylic acid + H+ + 1-Acylglycerophosphoinositol  (cytosol)

4. 1-Acyl-sn-glycero-3-phosphocholine acylhydrolase (rxn01983_c), EC 3.1.1.5
   H2O + 2-Lysolecithin <=> Carboxylic acid + H+ + Glycerophosphocholine  (cytosol)

5. L-2-Lysophosphatidylethanolamine aldehydohydrolase (rxn02450_c), EC 3.1.1.5
   H2O + L-1-Lysophosphatidylethanolamine <=> Carboxylic acid + H+ + Glycerophosphoethanolamine  (cytosol)

6. Phosphatidylethanolamine 2-acylhydrolase (rxn06088_c), EC 3.1.1.4
   H2O + Phosphatidylethanolamine <=> Carboxylic acid + H+ + L-2-Lysophosphatidylethanolamine  (cytosol)

7. Phosphatidylethanolamine 1-acylhydrolase (rxn06089_c), EC 3.1.1.32
   H2O + Phosphatidylethanolamine <=> Carboxylic acid + H+ + L-1-Lysophosphatidylethanolamine  (cytosol)

8. 1-Acyl-sn-glycero-3-phosphoethanolamine aldehydohydrolase (rxn06375_c), EC 3.1.1.5
   H2O + L-2-Lysophosphatidylethanolamine <=> Carboxylic acid + H+ + Glycerophosphoethanolamine  (cytosol)

9. Phosphatidylserine 1-acylhydrolase (rxn06562_c), EC 3.1.1.32
   H2O + ps_BS <=> Carboxylic acid + H+ + 2-Acyl-sn-glycero-3-phosphoserine  (cytosol)

10. 2-Lysophosphatidylcholine Acylhydrolase (rxn15666_c), EC 3.1.1.5
   H2O + 2-Lysolecithin <=> Carboxylic acid + H+ + Glycerophosphocholine  (cytosol)

11. 1-Phosphatidyl-D-Myo-Inositol 2-Acylhydrolase (rxn39390_c)
   H2O + Phosphatidylinositol <=> Carboxylic acid + H+ + 1-Acylglycerophosphoinositol  (cytosol)

12. acyl-CoA:1-acyl-sn-glycero-3-phosphoinositol O-acyltransferase (rxn15902_c), EC 2.3.1.-
   Acyl-CoA + 1-Acylglycerophosphoinositol <=> CoA + Phosphatidylinositol  (cytosol)

13. sn-Glycero-3-phosphocholine glycerophosphohydrolase (rxn00758_c), EC 3.1.4.2, 3.1.4.46
   H2O + Glycerophosphocholine => H+ + Glycerol-3-phosphate + Choline  (cytosol)

14. sn-Glycerol-3-phosphate:NAD+ 2-oxidoreductase (rxn00611_c), EC 1.1.1.8, 1.1.1.94
   NAD + Glycerol-3-phosphate <=> NADH + H+ + Glycerone-phosphate  (cytosol)

15. sn-Glycerol-3-phosphate:NADP+ 2-oxidoreductase (rxn00612_c), EC 1.1.1.94
   NADP + Glycerol-3-phosphate <=> NADPH + H+ + Glycerone-phosphate  (cytosol)

16. sn-Glycerol-3-phosphate:(acceptor) 2-oxidoreductase (rxn00616_c), EC 1.1.5.3, 1.1.99.5
   FAD + Glycerol-3-phosphate <=> Glycerone-phosphate + FADH2  (cytosol)

17. Acyl-CoA:glycerone-phosphate O-acyltransferase (rxn05919_c), EC 2.3.1.42
   Glycerone-phosphate + Acyl-CoA <=> CoA + Acylglycerone phosphate  (cytosol)

18. Sn-Glycerol-1-Phosphate:Nad 2-Oxidoreductase (rxn15545_c), EC 1.1.1.261
   NAD + DL-Glyceryl 1-phosphate <=> NADH + H+ + Glycerone-phosphate  (cytosol)

19. Sn-Glycerol-1-Phosphate:Nadp 2-Oxidoreductase (rxn15546_c), EC 1.1.1.261
   NADP + DL-Glyceryl 1-phosphate <=> NADPH + H+ + Glycerone-phosphate  (cytosol)

20. Nad-Dependent Glycerol-3-Phosphate Dehydrogenase (rxn27460_c), EC 1.1.1.8, 1.1.1.94
   NAD + Glycerol-3-phosphate <=> NADH + H+ + Glycerone-phosphate  (cytosol)

21. Nad(P)H-Dependent Dihydroxyacetone-Phosphate Reductase (rxn27898_c), EC 1.1.1.94
   NADP + Glycerol-3-phosphate <=> NADPH + H+ + Glycerone-phosphate  (cytosol)

22. RXN-6841 (rxn28327_c), EC 1.1.5.3, 1.1.99.5
   FAD + Glycerol-3-phosphate <=> Glycerone-phosphate + FADH2  (cytosol)

23. 1.1.1.8-RXN (rxn30381_c), EC 1.1.1.94
   NADH + H+ + Glycerone-phosphate <=> NAD + Glycerol-3-phosphate  (cytosol)

24. sn-Glycerol-3-phosphate:oxygen 2-oxidoreductase (rxn00614_c), EC 1.1.3.21
   O2 + Glycerol-3-phosphate => H2O2 + Glycerone-phosphate  (cytosol)

25. Glycerol-3-Phosphate Dehydrogenase (Nad(P)+)-(Nadp) (rxn31786_c), EC 1.1.1.94
   NADP + Glycerol-3-phosphate <=> NADPH + H+ + Glycerone-phosphate  (cytosol)

26. 1.1.1.8-RXN (rxn37873_c), EC 1.1.1.94
   NAD + Glycerol-3-phosphate <=> NADH + H+ + Glycerone-phosphate  (cytosol)

27. CTP:sn-glycerol-3-phosphate cytidylyltransferase (rxn00621_c), EC 2.7.7.39
   CTP + Glycerol-3-phosphate <=> PPi + CDPglycerol  (cytosol)

28. CDPglycerol phosphoglycerohydrolase (rxn00620_c), EC 3.6.1.16
   H2O + CDPglycerol => CMP + 2 H+ + Glycerol-3-phosphate  (cytosol)

29. CDPdiacylglycerol:sn-glycerol-3-phosphate 3-phosphatidyltransferase (rxn06045_c), EC 2.7.8.5
   Glycerol-3-phosphate + CDP-diacylglycerol <=> CMP + H+ + Phosphatidylglycerophosphate  (cytosol)

30. Phosphatidylglycerophosphate phosphohydrolase (rxn06080_c), EC 3.1.3.27
   H2O + Phosphatidylglycerophosphate <=> Phosphate + Phosphatidylglycerol  (cytosol)

31. Phosphatidylglycerol cholinephosphohydrolase (rxn06079_c), EC 3.1.4.3
   H2O + Phosphatidylglycerol <=> H+ + Glycerol-3-phosphate + 1,2-Diacyl-sn-glycerol  (cytosol)

32. Acyl-CoA:sn-glycerol-3-phosphate 2-O-acyltransferase (rxn07173_c), EC 2.3.1.198
   Glycerol-3-phosphate + Acyl-CoA <=> CoA + 2-Acyl-sn-glycerol 3-phosphate  (cytosol)

33. Acyl-CoA:2-acyl-sn-glycerol-3-phosphate O-acyltransferase (rxn06141_c), EC 2.3.1.52
   Acyl-CoA + 2-Acyl-sn-glycerol 3-phosphate <=> CoA + 1,2-diacyl-sn-glycerol 3-phosphate  (cytosol)

34. Phosphatidylcholine phosphatidohydrolase (rxn05963_c), EC 3.1.4.4
   H2O + Lecithin <=> H+ + Choline + 1,2-diacyl-sn-glycerol 3-phosphate  (cytosol)

35. ATP:choline phosphotransferase (rxn00751_c), EC 2.7.1.32
   ATP + Choline <=> ADP + H+ + Phosphocholine  (cytosol)

36. CTP:choline-phosphate cytidylyltransferase (rxn01380_c), EC 2.7.7.15
   CTP + Phosphocholine <=> PPi + CDPcholine  (cytosol)

37. Cdp-Choline:1,2-Diacyl-Sn-Glycerol Cholinephosphotransferase (rxn05971_c), EC 2.7.8.2
   CDPcholine + 1,2-Diacyl-sn-glycerol <=> CMP + H+ + Lecithin  (cytosol)

38. Phosphatidylcholine cholinephosphohydrolase (rxn05964_c), EC 3.1.4.3
   H2O + Lecithin <=> H+ + Phosphocholine + 1,2-Diacyl-sn-glycerol  (cytosol)

39. S-Adenosyl-L-Methionine:Phosphodimethylethanolamine N-Methyltransferase (rxn04682_c), EC 2.1.1.103
   S-Adenosyl-homocysteine + H+ + Phosphocholine => S-Adenosyl-L-methionine + Phosphodimethylethanolamine  (cytosol)

40. S-Adenosyl-L-methionine:ethanolamine-phosphate N-methyltransferase (rxn01478_c), EC 2.1.1.103
   S-Adenosyl-L-methionine + Phosphoethanolamine <=> S-Adenosyl-homocysteine + H+ + N-Methylethanolamine phosphate  (cytosol)

41. S-Adenosyl-L-Methionine:Phosphatidyl-N-Dimethylethanolamine N-Methyltransferase (rxn05970_c), EC 2.1.1.71
   S-Adenosyl-L-methionine + Phosphatidyl-N-dimethylethanolamine <=> S-Adenosyl-homocysteine + H+ + Lecithin  (cytosol)

42. S-Adenosyl-L-methionine:phosphatidylethanolamine N-methyltransferase (rxn06091_c), EC 2.1.1.17
   S-Adenosyl-L-methionine + Phosphatidylethanolamine <=> S-Adenosyl-homocysteine + H+ + Phosphatidyl-N-methylethanolamine  (cytosol)

43. S-Adenosyl-L-Methionine:Phosphatidyl-N-Methylethanolamine N-Methyltransferase (rxn06376_c), EC 2.1.1.71
   S-Adenosyl-L-methionine + Phosphatidyl-N-methylethanolamine <=> S-Adenosyl-homocysteine + H+ + Phosphatidyl-N-dimethylethanolamine  (cytosol)

44. S-adenosylmethionine:diacylglycerylhomoserine N-methyltransferase (diacylglyceryl-N,N,N-trimethylhomoserine-forming) (rxn15943_c)
   3 S-Adenosyl-L-methionine + DGHS <=> 3 S-Adenosyl-homocysteine + 3 H+ + DGTS  (cytosol)

45. S-Adenosyl-L-Methionine:Phosphodimethylethanolamine N-Methyltransferase (rxn31984_c), EC 2.1.1.103
   S-Adenosyl-homocysteine + H+ + Phosphocholine => S-Adenosyl-L-methionine + Phosphodimethylethanolamine  (cytosol)

46. S-Adenosyl-L-Methionine:Methylethanolamine Phosphate N-Methyltransferase (rxn04681_c), EC 2.1.1.103
   S-Adenosyl-L-methionine + N-Methylethanolamine phosphate => S-Adenosyl-homocysteine + H+ + Phosphodimethylethanolamine  (cytosol)

47. Phosphoethanolamine N-methyltransferase (rxn32327_c), EC 2.1.1.103
   S-Adenosyl-L-methionine + Phosphoethanolamine <=> S-Adenosyl-homocysteine + H+ + N-Methylethanolamine phosphate  (cytosol)

48. S-Adenosyl-L-Methionine:Phosphatidyl-N-Dimethylethanolamine N-Methyltransferase (rxn32753_c), EC 2.1.1.71
   S-Adenosyl-L-methionine + Phosphatidyl-N-dimethylethanolamine <=> S-Adenosyl-homocysteine + H+ + Lecithin  (cytosol)

49. Phosphatidyl-N-Methylethanolamine N-Methyltransferase (rxn33063_c), EC 2.1.1.71
   S-Adenosyl-L-methionine + Phosphatidyl-N-methylethanolamine <=> S-Adenosyl-homocysteine + H+ + Phosphatidyl-N-dimethylethanolamine  (cytosol)

50. Acyl-CoA:1-acyl-sn-glycero-3-phosphocholine O-acyltransferase (rxn05968_c), EC 2.3.1.23
   2-Lysolecithin + Acyl-CoA <=> CoA + Lecithin  (cytosol)

51. Acyl-CoA:2-acyl-sn-glycero-3-phosphocholine O-acyltransferase (rxn05969_c), EC 2.3.1.62
   3-Lysolecithin + Acyl-CoA <=> CoA + Lecithin  (cytosol)

52. Phosphatidylcholine:sterol O-acyltransferase (rxn06098_c), EC 2.3.1.43
   Sterol + Lecithin <=> 2-Lysolecithin + Steryl ester  (cytosol)

53. Phosphatidylcholine 2-acylhydrolase (rxn15169_c), EC 3.1.1.4
   H2O + Lecithin <=> H+ + 2-Lysolecithin + Fatty acid  (cytosol)

54. Phosphatidylcholine:sterol O-acyltransferase (rxn15302_c), EC 2.3.1.43
   3beta-Hydroxysterol + Lecithin <=> 2-Lysolecithin + Steryl ester  (cytosol)

55. 1-Acyl-Sn-Glycero-3-Phosphocholine Acylhydrolase (rxn39361_c)
   H2O + 2-Lysolecithin <=> H+ + Glycerophosphocholine + Fatty acid  (cytosol)

56. 2-Acyl-sn-glycero-3-phosphocholine acylhydrolase (rxn15365_c), EC 3.1.1.5
   H2O + 3-Lysolecithin <=> H+ + Glycerophosphocholine + Fatty acid  (cytosol)

57. Glycerophosphodiester phosphodiesterase (Glycerophosphocholine) (rxn29958_c), EC 3.1.4.2, 3.1.4.46
   H2O + Glycerophosphocholine => H+ + Glycerol-3-phosphate + Choline  (cytosol)

58. Geranylgeranyl Diphosphate:Sn-Glyceryl Phosphate Geranylgeranyltransferase (rxn11998_c), EC 2.5.1.41
   Glycerol-3-phosphate + Geranylgeranyl diphosphate => PPi + H+ + sn-3-O-(Geranylgeranyl)glycerol 1-phosphate  (cytosol)

59. Geranylgeranyl Diphosphate:Sn-3-O-(Geranylgeranyl)Glycerol 1-Phosphate Geranylgeranyltransferase (rxn03114_c), EC 2.5.1.42
   Geranylgeranyl diphosphate + sn-3-O-(Geranylgeranyl)glycerol 1-phosphate => PPi + H+ + 2,3-Bis-O-(geranylgeranyl)glycerol 1-phosphate  (cytosol)

60. CTP:2,3-bis-O-(geranylgeranyl)-sn-glycerol-1-phosphatecytidylyltransferase (rxn14345_c), EC 2.7.7.67
   CTP + 2,3-Bis-O-(geranylgeranyl)glycerol 1-phosphate <=> PPi + CDP-2,3-bis-O-(geranylgeranyl)-sn-glycerol  (cytosol)

61. CDP-2,3-di-O-geranylgeranyl-sn-glycerol synthase (rxn25970_c), EC 2.7.7.67
   CTP + 2,3-Bis-O-(geranylgeranyl)glycerol 1-phosphate <=> PPi + CDP-2,3-bis-O-(geranylgeranyl)-sn-glycerol  (cytosol)

62. CDP-2,3-bis-O-(geranylgeranyl)-sn-glycerol:L-serine 2,3-bis-O-(geranylgeranyl)-sn-glycerol phosphotransferase (rxn25971_c), EC 2.7.8.38
   L-Serine + CDP-2,3-bis-O-(geranylgeranyl)-sn-glycerol => CMP + H+ + (2S,8S,12E,16E,20E)-2-azaniumyl-13,17,21,25-tetramethyl-5-oxido-8-{[(2E,6E,10E)-3,7,11,15-tetramethylhexadeca-2,6,10,14-tetraen-1-yl]oxy}-4,6,10-trioxa-5-phosphahexacosa-12,16,20,24-tetraen-1-oate 5-oxide  (cytosol)

63. 2,3-bis-(O-phytany)l-sn-glycerol 1-phosphate:NAD+ oxidoreductase (rxn40157_c), EC 1.3.1.101
   8 NADH + 8 H+ + 2,3-Bis-O-(geranylgeranyl)glycerol 1-phosphate => 8 NAD + (2S)-2,3-bis{[(3R,7R,11R)-3,7,11,15-tetramethylhexadecyl]oxy}propyl phosphate  (cytosol)

64. 2,3-bis-(O-phytany)l-sn-glycerol 1-phosphate:NADP+ oxidoreductase (rxn40158_c)
   8 NADPH + 8 H+ + 2,3-Bis-O-(geranylgeranyl)glycerol 1-phosphate => 8 NADP + (2S)-2,3-bis{[(3R,7R,11R)-3,7,11,15-tetramethylhexadecyl]oxy}propyl phosphate  (cytosol)

65. Glycerol-3-Phosphate Oxidase (rxn35164_c), EC 1.1.3.21
   O2 + Glycerol-3-phosphate => H2O2 + Glycerone-phosphate  (cytosol)

66. Phosphatidylglycerol Cholinephosphohydrolase (rxn39318_c)
   H2O + Phosphatidylglycerol <=> H+ + Glycerol-3-phosphate + 1,2-Diacyl-sn-glycerol  (cytosol)

67. S-adenosyl-L-methionine:1,2-diacyl-sn-glycerol 3-amino-3-carboxypropyltransferase (rxn15942_c)
   S-Adenosyl-L-methionine + 1,2-Diacyl-sn-glycerol <=> H+ + 5-Methylthioadenosine + DGHS  (cytosol)

68. CTP:1,2-diacyl-sn-glycerol 3-phosphotransferase (rxn16789_c), EC 2.7.1.174
   CTP + 1,2-Diacyl-sn-glycerol <=> H+ + CDP + 1,2-diacyl-sn-glycerol 3-phosphate  (cytosol)

69. CDPdiacylglycerol phosphatidylhydrolase (rxn06041_c), EC 3.6.1.26
   H2O + CDP-diacylglycerol <=> CMP + 2 H+ + 1,2-diacyl-sn-glycerol 3-phosphate  (cytosol)

70. CTP:phosphatidate cytidyltransferase (rxn06043_c), EC 2.7.7.41
   CTP + 1,2-diacyl-sn-glycerol 3-phosphate <=> PPi + CDP-diacylglycerol  (cytosol)

71. Cdp-Diacylglycerol:Phosphatidylglycerol 3-Phosphatidyltransferase (rxn06081_c), EC 2.7.8.-
   CDP-diacylglycerol + Phosphatidylglycerol <=> CMP + H+ + Cardiolipin  (cytosol)

72. cardiolipin synthase (rxn07267_c), EC 2.7.8.-
   2 Phosphatidylglycerol <=> Glycerol + Cardiolipin  (cytosol)

73. R09037 (rxn15905_c), EC 2.3.1.-
   Acyl-CoA + MLCL <=> CoA + Cardiolipin  (cytosol)

74. cardiolipin acylhydrolase (rxn15906_c), EC 3.1.1.-
   H2O + Cardiolipin <=> H+ + Fatty acid + MLCL  (cytosol)

75. Phosphatidylcholine 1-acylhydrolase (rxn15170_c), EC 3.1.1.32
   H2O + Lecithin <=> H+ + 3-Lysolecithin + Fatty acid  (cytosol)

76. phosphatidylethanolamine 2-acylhydrolase (rxn39320_c)
   H2O + Phosphatidylethanolamine <=> H+ + L-2-Lysophosphatidylethanolamine + Fatty acid  (cytosol)

77. Acyl-Coa:1-Acyl-Sn-Glycero-3-Phosphoethanolamine O-Acyltransferase (rxn06706_c), EC 2.3.1.23
   CoA + Phosphatidylethanolamine <=> Acyl-CoA + L-2-Lysophosphatidylethanolamine  (cytosol)

78. acyl-CoA:1-acyl-sn-glycero-3-phosphoserine O-acyltransferase (rxn15903_c), EC 2.3.1.-
   Acyl-CoA + 1-Acyl-sn-glycero-3-phosphoserine <=> CoA + ps_BS  (cytosol)

79. Phsophatidyl-L-serine carboxy-lyase (rxn06090_c), EC 4.1.1.65
   H+ + ps_BS <=> CO2 + Phosphatidylethanolamine  (cytosol)

80. Phosphatidylethanolamine phosphatidohydrolase (rxn06086_c), EC 3.1.4.4
   H2O + Phosphatidylethanolamine <=> H+ + Aminoethanol + 1,2-diacyl-sn-glycerol 3-phosphate  (cytosol)

81. Ethanolamine Ammonia-Lyase (Acetaldehyde-Forming) (rxn00539_c), EC 4.3.1.7
   Aminoethanol => NH3 + Acetaldehyde  (cytosol)

82. ATP:ethanolamine O-phosphotransferase (rxn01071_c), EC 2.7.1.82
   ATP + Aminoethanol <=> ADP + H+ + Phosphoethanolamine  (cytosol)

83. Ethanolamine-Phosphate Phosphate-Lyase (Deaminating; Acetaldehyde-Forming) (rxn00538_c), EC 4.2.3.2
   H2O + Phosphoethanolamine => Phosphate + NH3 + Acetaldehyde  (cytosol)

84. CTP:ethanolamine-phosphate cytidylyltransferase (rxn01479_c), EC 2.7.7.14
   CTP + Phosphoethanolamine <=> PPi + CDPethanolamine  (cytosol)

85. CDPethanolamine:L-serine ethanolaminephosphotransferase (rxn01865_c), EC 2.7.8.4
   L-Serine + CDPethanolamine => CMP + H+ + Serine phosphoethanolamine  (cytosol)

86. Serine-phosphoethanolamine ethanolaminephosphohydrolase (rxn02026_c), EC 3.1.4.13
   H2O + Serine phosphoethanolamine => L-Serine + H+ + Phosphoethanolamine  (cytosol)

87. L-1-Phosphatidylethanolamine:L-Serine Phosphatidyltransferase (rxn07254_c), EC 2.7.8.29
   L-Serine + Phosphatidylethanolamine <=> Aminoethanol + ps_BS  (cytosol)

88. Phosphoethanolamine phosphohydrolase (rxn04683_c), EC 3.1.3.75
   H2O + Phosphoethanolamine <=> Phosphate + Aminoethanol  (cytosol)

89. Ethanolamine Kinase (rxn32358_c), EC 2.7.1.82
   ATP + Aminoethanol <=> ADP + H+ + Phosphoethanolamine  (cytosol)

90. Phosphatidylethanolamine Ethanolaminephosphohydrolase (rxn06087_c), EC 3.1.4.3
   H2O + Phosphatidylethanolamine <=> H+ + Phosphoethanolamine + 1,2-Diacyl-sn-glycerol  (cytosol)

91. Ethanolamine-Phosphate Cytidylyltransferase (rxn17704_c), EC 2.7.7.14
   CTP + Phosphoethanolamine <=> PPi + CDPethanolamine  (cytosol)

92. CDPethanolamine:1,2-diacylglycerol ethanolaminephosphotransferase (rxn06092_c), EC 2.7.8.1
   CDPethanolamine + 1,2-Diacyl-sn-glycerol <=> CMP + H+ + Phosphatidylethanolamine  (cytosol)

93. Phosphatidylethanolamine Ethanolaminephosphohydrolase (rxn39319_c)
   H2O + Phosphatidylethanolamine <=> H+ + Phosphoethanolamine + 1,2-Diacyl-sn-glycerol  (cytosol)

94. Ethanolamine-Phosphate Cytidylyltransferase (rxn17705_c), EC 2.7.7.14
   CTP + Phosphoethanolamine <=> PPi + CDPethanolamine  (cytosol)

95. Cdpethanolamine:1,2-Diacylglycerol Ethanolaminephosphotransferase (rxn39322_c)
   CDPethanolamine + 1,2-Diacyl-sn-glycerol <=> CMP + H+ + Phosphatidylethanolamine  (cytosol)

96. phosphatidylethanolamine 1-acylhydrolase (rxn39321_c)
   H2O + Phosphatidylethanolamine <=> H+ + L-1-Lysophosphatidylethanolamine + Fatty acid  (cytosol)

97. L-2-Lysophosphatidylethanolamine Aldehydohydrolase (rxn39399_c)
   H2O + L-1-Lysophosphatidylethanolamine <=> H+ + Glycerophosphoethanolamine + Fatty acid  (cytosol)

98. sn-Glycero-3-phosphoethanolamine glycerophosphohydrolase (rxn01073_c), EC 3.1.4.2, 3.1.4.46
   H2O + Glycerophosphoethanolamine => H+ + Glycerol-3-phosphate + Aminoethanol  (cytosol)

99. ATP:ethanolamine O-phosphotransferase (rxn38094_c), EC 2.7.1.82
   ATP + Aminoethanol <=> ADP + H+ + Phosphoethanolamine  (cytosol)

100. Glycerophosphodiester phosphodiesterase (Glycerophosphoethanolamine) (rxn29959_c), EC 3.1.4.2, 3.1.4.46
   H2O + Glycerophosphoethanolamine => H+ + Glycerol-3-phosphate + Aminoethanol  (cytosol)

101. 1-Acyl-Sn-Glycero-3-Phosphoethanolamine Aldehydohydrolase (rxn39398_c)
   H2O + L-2-Lysophosphatidylethanolamine <=> H+ + Glycerophosphoethanolamine + Fatty acid  (cytosol)

102. phosphatidylserine 1-acylhydrolase (rxn39440_c)
   H2O + ps_BS <=> H+ + 2-Acyl-sn-glycero-3-phosphoserine + Fatty acid  (cytosol)

103. Diacylglycerol cholinephosphotransferase (rxn33407_c), EC 2.7.8.2
   CDPcholine + 1,2-Diacyl-sn-glycerol <=> CMP + H+ + Lecithin  (cytosol)

104. CDP-diacylglycerol:choline O-phosphatidyltransferase (rxn06971_c), EC 2.7.8.24
   Choline + CDP-diacylglycerol <=> CMP + H+ + Lecithin  (cytosol)

105. rxn07255 (rxn07255_c)
   L-Serine + Lecithin <=> Choline + ps_BS  (cytosol)

106. Acetyl-CoA:choline O-acetyltransferase (rxn00753_c), EC 2.3.1.6
   Acetyl-CoA + Choline => CoA + Acetylcholine  (cytosol)

107. Acetylcholine aectylhydrolase (rxn00754_c), EC 3.1.1.7, 3.1.1.8
   H2O + Acetylcholine <=> Acetate + H+ + Choline  (cytosol)

108. ATP:choline phosphotransferase (rxn38064_c), EC 2.7.1.32
   ATP + Choline <=> ADP + H+ + Phosphocholine  (cytosol)

109. Phosphocholine phosphohydrolase (rxn04684_c), EC 3.1.3.75
   H2O + Phosphocholine => Phosphate + Choline  (cytosol)

110. 3X11A (rxn30859_c), EC 3.1.3.75
   H2O + Phosphocholine => Phosphate + Choline  (cytosol)

111. Cholinephosphate Cytidylyltransferase (rxn31777_c), EC 2.7.7.15
   CTP + Phosphocholine <=> PPi + CDPcholine  (cytosol)

112. Phospholipase C (rxn33778_c), EC 3.1.4.3
   H2O + Lecithin <=> H+ + Phosphocholine + 1,2-Diacyl-sn-glycerol  (cytosol)

113. acyl-CoA:1-acyl-sn-glycero-3-phosphoglycerol O-acyltransferase (rxn15904_c), EC 2.3.1.-
   Acyl-CoA + 1-Acyl-sn-glycero-3-phosphoglycerol <=> CoA + Phosphatidylglycerol  (cytosol)

114. Sn Glycero 3 Phosphocholine Glycerophosphohydrolase (rxn31410_c), EC 3.1.4.2, 3.1.4.46
   H2O + Glycerophosphocholine => H+ + Glycerol-3-phosphate + Choline  (cytosol)

115. Sn-Glycero-3-Phosphocholine Glycerophosphohydrolase (rxn33398_c), EC 3.1.4.2, 3.1.4.46
   H2O + Glycerophosphocholine => H+ + Glycerol-3-phosphate + Choline  (cytosol)

116. S-Adenosyl-L-Methionine:Methylethanolamine Phosphate N-Methyltransferase (rxn32490_c), EC 2.1.1.103
   S-Adenosyl-L-methionine + N-Methylethanolamine phosphate => S-Adenosyl-homocysteine + H+ + Phosphodimethylethanolamine  (cytosol)

117. Geranylgeranyl Diphosphate:Sn-Glyceryl Phosphate Geranylgeranyltransferase (rxn39448_c)
   Geranylgeranyl diphosphate + DL-Glyceryl 1-phosphate => PPi + H+ + sn-3-O-(Geranylgeranyl)glycerol 1-phosphate  (cytosol)